Sulfur metabolism - Aquimarina sp. TRL1
KEGG pathway aqr00920
Organism: Aquimarina sp. TRL1 (Prokaryotes > Bacteria > Bacteroidota > Aquimarina)
The steps and any description are KEGG's general ones. This genome's genes are matched to them by orthology.
Only part of this genome's gene assignments is listed here.
Class: Metabolism > Energy metabolism

Sulfur is an essential element for life and the metabolism of organic sulfur compounds plays an important role in the global sulfur cycle. Sulfur occurs in various oxidation states ranging from +6 in sulfate to -2 in sulfide (H2S). Sulfate reduction can occur in both an energy consuming assimilatory pathway and an energy producing dissimilatory pathway. The assimilatory pathway, which is found in a wide range of organisms, produces reduced sulfur compounds for the biosynthesis of S-containing amino acids and does not lead to direct excretion of sulfide. In the dissimilatory pathway, which is restricted to obligatory anaerobic bacterial and archaeal lineages, sulfate (or sulfur) is the terminal electron acceptor of the respiratory chain producing large quantities of inorganic sulfide. Both pathways start from the activation of sulfate by reaction with ATP to form adenylyl sulfate (APS). In the assimilatory pathway APS is converted to 3'-phosphoadenylyl sulfate (PAPS) and then reduced to sulfite, and sulfite is further reduced to sulfide by the assimilatory sulfite reductase. In the dissimilatory pathway APS is directly reduced to sulfite, and sulfite is further reduced to sulfide by the dissimilatory sulfite reductase. The capacity for oxidation of sulfur is quite widespread among bacteria and archaea, comprising phototrophs and chemolithoautotrophs. The SOX (sulfur-oxidation) system is a well-known sulfur oxidation pathway and is found in both photosynthetic and non-photosynthetic sulfur-oxidizing bacteria. Green sulfur bacteria and purple sulfur bacteria carry out anoxygenic photosynthesis with reduced sulfur compounds such as sulfide and elemental sulfur, as well as thiosulfate (in some species with the SOX system), as the electron donor for photoautotrophic growth. In some chemolithoautotrophic sulfur oxidizers (such as Thiobacillus denitrificans), it has been suggested that dissimilatory sulfur reduction enzymes operate in the reverse direction, forming a sulfur oxidation pathway from sulfite to APS and then to sulfate.

## Reactions
* Sulfate <=> Adenylyl sulfate. ATP + Sulfate <=> Diphosphate + Adenylyl sulfate (R00529, EC 2.7.7.4). Catalysed by sulfate adenylyltransferase subunit 2: cysD (HN014_10255).
* Sulfite <=> Hydrogen sulfide. Hydrogen sulfide + 3 NADP+ + 3 H2O <=> Sulfite + 3 NADPH + 3 H+ (R00858, EC 1.8.1.2). Catalysed by sulfite reductase (NADPH) flavoprotein alpha-component: HN014_17255.
* L-Serine => O-Acetyl-L-serine. L-Serine + Acetyl-CoA <=> O-Acetyl-L-serine + CoA (R00586, EC 2.3.1.30). Catalysed by serine O-acetyltransferase: cysE (HN014_02215).
* Thiosulfate => Sulfite. Thiosulfate + Cyanide ion <=> Sulfite + Thiocyanate (R01931, EC 2.8.1.1). Catalysed by thiosulfate/3-mercaptopyruvate sulfurtransferase: HN014_07450.

## Modules complete in this genome
* Cysteine biosynthesis, serine => cysteine (M00021)
